One subsystem of iCN718 strain model 470.1579, a genome-scale metabolic model of Acinetobacter baumannii strain 470.1579: 11 reactions and 10 genes.

1. Acetolactate synthase, EC 2.2.1.6
   H+ + 2 Pyruvate -> (S)-2-Acetolactate + CO2  (cytosol)
   Genes: ABAYE2836 or (ABAYE3239 and ABAYE3240)

2. 3-methyl-2-oxobutanoate hydroxymethyltransferase, EC 2.1.2.11
   3-Methyl-2-oxobutanoate + H2O + 5,10-Methylenetetrahydrofolate -> 2-Dehydropantoate + 5,6,7,8-Tetrahydrofolate  (cytosol)
   Genes: ABAYE3175

3. 2-dehydropantoate 2-reductase, EC 1.1.1.169
   2-Dehydropantoate + H+ + NADPH -> NADP+ + (R)-Pantoate  (cytosol)
   Genes: ABAYE3238

4. Pantoate---beta-alanine ligase, EC 6.3.2.1
   Beta-Alanine + ATP C10H12N5O13P3 + (R)-Pantoate -> AMP C10H12N5O7P + 2 H+ + (R)-Pantothenate + Diphosphate  (cytosol)
   Genes: ABAYE3174

5. Pantothenate kinase, EC 2.7.1.33
   ATP C10H12N5O13P3 + (R)-Pantothenate -> D-4'-Phosphopantothenate + ADP C10H12N5O10P2 + H+  (cytosol)
   Genes: ABAYE3016

6. Phosphopantothenate-cysteine ligase, EC 6.3.2.5
   D-4'-Phosphopantothenate + CTP C9H12N3O14P3 + L-Cysteine -> N-((R)-4-Phosphopantothenoyl)-L-cysteine + CMP C9H12N3O8P + H+ + Diphosphate  (cytosol)
   Genes: ABAYE0524

7. Phosphopantothenoylcysteine decarboxylase, EC 4.1.1.36
   N-((R)-4-Phosphopantothenoyl)-L-cysteine + H+ -> CO2 + Pantetheine 4'-phosphate  (cytosol)
   Genes: ABAYE0524

8. Pantetheine-phosphate adenylyltransferase, EC 2.7.7.3
   ATP C10H12N5O13P3 + H+ + Pantetheine 4'-phosphate -> Dephospho-CoA + Diphosphate  (cytosol)
   Genes: ABAYE2969

9. Dephospho-CoA kinase, EC 2.7.1.24
   ATP C10H12N5O13P3 + Dephospho-CoA -> ADP C10H12N5O10P2 + CoA + H+  (cytosol)
   Genes: ABAYE3447

10. ATP:pantothenoyl-L-cysteine 4'-phosphotransferase, EC 2.7.1.33
   ATP C10H12N5O13P3 + N-Pantothenoylcysteine -> N-((R)-4-Phosphopantothenoyl)-L-cysteine + ADP C10H12N5O10P2 + H+  (cytosol)
   Genes: ABAYE3016

11. ATP:pantetheine 4'-phosphotransferase, EC 2.7.1.33, 2.7.1.34
   ATP C10H12N5O13P3 + Pantetheine -> ADP C10H12N5O10P2 + H+ + Pantetheine 4'-phosphate  (cytosol)
   Genes: ABAYE3016

Subsystem: Pantothenate and CoA biosynthesis